AGORA2 Campylobacter jejuni subsp jejuni 1854, a genome-scale metabolic model of Campylobacter jejuni subsp jejuni 1854: subsystems with one or two reactions

- 2-Hydroxymuconate <-> 4-Oxalocrotonate in the cytosol. 4-oxalocrotonate tautomerase (EC 5.3.2.6), encoded by CJE77_RS07145.
- 2-Carboxy-2,5-dihydro-5-oxofuran-2-acetate + H+ -> 5-Oxo-4,5-dihydrofuran-2-acetate + CO2 in the cytosol. 4-carboxymuconolactone decarboxylase (EC 4.1.1.44), encoded by CJE77_RS02990 or WP_002854779.1.
Subsystem: Benzoate degradation

- 2-Oxoglutarate + H+ + NADH <-> 2-hydroxyglutarate + NAD+ in the cytosol. 2-hydroxyglutarate dehydrogenase (EC 1.1.99.2), encoded by WP_002895408.1.
Subsystem: Butanoate metabolism

- 4-hydroxybenzoate + H+ <-> CO2 + Phenol in the cytosol. 4 hydroxybenzoate carboxy lyase phenol forming, encoded by WP_002927035.1 or WP_002852690.1 or CJE77_RS07675.
- Benzamide + H2O -> benzoate + Ammonium in the cytosol. Acylamide aminohydrolase (EC 3.5.1.4), encoded by CJE77_RS03380.
Subsystem: Aminobenzoate degradation

- Apigenin 7-O-beta-D-glucoside + UDP-apiose <-> Apigenin 7-O-[beta-D-apiosyl-(1->2)-beta-D-glucoside] + H+ + UDP in the cytosol. UDP-apiose:apigenin 7-O-beta-D-glucoside 2-O-beta-D-apiofuranosyltransferase, encoded by CJE77_RS05990.
Subsystem: Plant polysaccharide degradation

- Acetyl-CoA + cortisol <-> CoA + Hydrocortisone acetate in the cytosol. Acetyl-CoA:cortisol O-acetyltransferase, encoded by WP_002928246.1.
Subsystem: Steroid metabolism

- Adenine + 5-Phospho-alpha-D-ribose 1-diphosphate -> AMP + Diphosphate in the cytosol. Adenine Phosphoribosyltransferase (EC 2.4.2.7, 2.4.2.8), encoded by CJE77_RS07420 or WP_002859569.1.
- 5-Phospho-alpha-D-ribose 1-diphosphate + uracil -> Diphosphate + UMP in the cytosol. uracil phosphoribosyltransferase (EC 2.4.2.9), encoded by (CJE77_RS06560 or WP_002874417.1) and unknown gene.
Subsystem: Nucleotide salvage pathway

- Benzamide [extracellular space] <-> Benzamide [periplasm]. Benzamide diffusion extracellular to periplasm, no gene assigned.
Subsystem: Transport, extracellular

- (3S)-Citryl-CoA <-> Acetyl-CoA + H+ + Oxaloacetate in the cytosol. (3S)-citryl-CoA oxaloacetate-lyase (acetyl-CoA-forming), encoded by CJE77_RS07605 or WP_002859067.1.
Subsystem: C5-branched dibasic acid metabolism

- 4-Methylmuconolactone <-> 3-Methylmuconolactone in the cytosol. 4-Carboxymethyl-4-methylbut-2-en-1,4-olide methylmutase, encoded by WP_002860021.1.
Subsystem: Toluene degradation

- (R)-5-Diphosphomevalonate + ATP -> ADP + CO2 + Isopentenyl diphosphate + phosphate in the cytosol. Diphosphomevalonate Decarboxylase, Cytosol, encoded by WP_004314676.1.
- Farnesyl diphosphate <-> alpha-Farnesene + Diphosphate in the cytosol. (2E,6E)-farnesyl-diphosphate diphosphate-lyase(alpha-farnesene-forming), encoded by CJE77_RS07530 or WP_002874467.1.
Subsystem: Squalene and cholesterol synthesis

- D-Galactarate -> 5-Dehydro-4-deoxy-D-glucarate + H2O in the cytosol. galactarate dehydratase (EC 4.2.1.42), encoded by WP_002927659.1 or CJE77_RS04440.
- L-gulono-1,4-lactone + H2O <-> L-gulonate + H+ in the cytosol. L-Gulono-1,4-lactone lactonohydrolase, encoded by WP_002899002.1.
Subsystem: Ascorbate and aldarate metabolism

- Glycodeoxycholic Acid + H2O -> deoxycholic acid + Glycine + H+ in the periplasm. Glycodeoxycholate hydrolysis by bile salt hydrolase (EC 3.5.1.24), periplasmatic, no gene assigned.
- H2O + Taurodeoxycholic acid -> deoxycholic acid + Taurine in the periplasm. Taurodeoxycholate hydrolysis by bile salt hydrolase (EC 3.5.1.24), periplasmatic, no gene assigned.
Subsystem: Bile acid metabolism

- L-Glutamyl-tRNA(Glu) + H+ + NADPH -> L-Glutamate 1-semialdehyde + NADP+ + tRNA (Glu) in the cytosol. glutamyl-tRNA reductase (EC 1.2.1.70), encoded by WP_002861264.1 or CJE77_RS01640.
- ATP + L-glutamate + tRNA (Glu) -> AMP + L-Glutamyl-tRNA(Glu) + Diphosphate in the cytosol. Glutamyl-tRNA synthetase (EC 6.1.1.17), encoded by CJE77_RS06550.
Subsystem: tRNA Charging

- ATP + cis-Geranyl-CoA + Bicarbonate <-> ADP + H+ + Isohexenyl-glutaconyl-CoA + phosphate in the cytosol. geranoyl-CoA:carbon-dioxide ligase (ADP-forming), encoded by CJE77_RS02705.
- H2O + NAD+ + trans-Citral <-> Geranic acid + 2 H+ + NADH in the cytosol. geranial:NAD+ oxidoreductase, encoded by CJE77_RS06060 or WP_002853704.1.
Subsystem: Geraniol degradation

- L-cysteate(1-) + H+ -> CO2 + Taurine in the cytosol. 3-Sulfoalanine Carboxy-Lyase (EC 4.1.1.15, 4.1.1.29), encoded by WP_032581867.1 or CJE77_RS02545.
- L-arginine + Taurine <-> Ornithine + Taurocyamine in the cytosol. L-arginine:taurine amidinotransferase, encoded by CJE77_RS07195 or WP_002857444.1.
Subsystem: Taurine and hypotaurine metabolism

- Protein serine <-> [Protein]-D-serine in the cytosol. [Protein]-L-serine epimerase, encoded by WP_002928218.1 or CJE77_RS02605.
- ATP + Protein histidine -> ADP + H+ + Protein N-pros-phosphohistidine in the cytosol. ATP:protein-L-histidine N(pi)-phosphotransferase, encoded by WP_002852136.1 or CJE77_RS03805.
Subsystem: Histone phosphorylation

- cis-2-Methyl-5-isopropylhexa-2,5-dienal + H2O + NAD+ <-> cis-2-Methyl-5-isopropylhexa-2,5-dienoic acid + 2 H+ + NADH in the cytosol. cis-2-Methyl-5-isopropylhexa-2,5-dienal dehydrogenase, encoded by WP_002853704.1 or CJE77_RS06060.
- H2O + NAD+ + trans-2-Methyl-5-isopropylhexa-2,5-dienal <-> 2 H+ + NADH + trans-2-Methyl-5-isopropylhexa-2,5-dienoic acid in the cytosol. trans-2-Methyl-5-isopropylhexa-2,5-dienal dehydrogenase, encoded by CJE77_RS06060 or WP_002853704.1.
Subsystem: Limonene and pinene degradation

- 2-Methylnaphthalene + Fumarate -> Naphthyl-2-methyl-succinic acid in the cytosol. Spore photoproduct lyase (EC 4.1.99.-), encoded by WP_002852104.1.
Subsystem: Naphthalene degradation

- (Z)-Phenylacetaldehyde oxime <-> Benzyl cyanide + H2O in the cytosol. (Z)-phenylacetaldehyde-oxime hydro-lyase, encoded by WP_004314624.1 or CJE77_RS07320.
Subsystem: Cyanoamino acid metabolism

- H2O + Diphosphate -> H+ + 2 phosphate in the cytosol. Inorganic Diphosphatase (EC 3.6.1.1), encoded by WP_002867724.1 or CJE77_RS03215.
Subsystem: Oxidative phosphorylation

- H2O + Sedoheptulose 1,7-bisphosphate -> phosphate + Sedoheptulose 7-phosphate in the cytosol. Sedoheptulose 1,7-bisphosphate 1-phosphohydrolase, encoded by CJE77_RS02180.
Subsystem: Carbon fixation in photosynthetic organisms

- 2 Sucrose <-> 1F-beta-D-Fructosylsucrose + D-glucose in the cytosol. Sucrose:sucrose 1F-beta-D-fructosyltransferase, encoded by WP_002927824.1 or CJE77_RS04070 or WP_002927429.1.
Subsystem: Starch and sucrose metabolism

- S-Adenosyl-L-methionine + Phospholipid olefinic fatty acid <-> S-Adenosyl-L-homocysteine + H+ + Phospholipid methylene fatty acid in the cytosol. S-Adenosyl-L-methionine:unsaturated-phospholipid methyltransferase, encoded by CJE77_RS08010.
Subsystem: Isoquinoline alkaloid biosynthesis

- ATP + H2O + Selenide -> AMP + phosphate + Selenophosphate in the cytosol. Selenophosphate Synthase (EC 2.7.9.3), encoded by CJE77_RS04665.
Subsystem: Selenoamino acid metabolism

- NAD+ + 5beta-cholestane-3alpha,7alpha,26-triol <-> H+ + NADH + 3alpha,7alpha-dihydroxy-5beta-cholestan-26-al in the cytosol. Alcohol Dehydrogenase Bile Acid Biosynthesis, encoded by WP_002890598.1.
Subsystem: Bile acid synthesis